Aminobenzoate degradation in Arthrobacter arilaitensis (strain DSM 16368 / CIP 108037 / JCM 13566 / Re117)
Subsystem of Path2Models BMID000000141900, a genome-scale metabolic model of Arthrobacter arilaitensis (strain DSM 16368 / CIP 108037 / JCM 13566 / Re117). It holds 6 reactions and 10 genes.
The model assigns no subsystems; reactions are grouped by the KEGG pathway of their KEGG reaction, so a group may be only a fragment of its pathway. Arrows are two-way because the pipeline did not curate directions.

- H2O + crotonoyl-CoA(4-) <=> (S)-3-hydroxybutanoyl-CoA(4-) in the intracellular. (S)-3-Hydroxybutanoyl-CoA hydro-lyase (EC 4.2.1.-, 4.2.1.116, 4.2.1.17, 4.2.1.55), encoded by AARI_RS01310 or AARI_RS14355 or AARI_RS00560 or MetaCyc_GI6T_52_MONOMER or MetaCyc_GI6T_3109_MONOMER. KEGG R03026.
- H2O + 4-nitrophenyl phosphate <=> H(+) + 4-nitrophenolate + phosphate in the intracellular. 4-Nitrophenyl phosphate phosphohydrolase (EC 3.1.3.1, 3.1.3.2, 3.1.3.41), encoded by AARI_RS01955. KEGG R03024.
- 3 H(+) + NADH(2-) + anthranilate + dioxygen <=> CO(2) + NH4(+) + catechol + NAD(+) in the intracellular. Anthranilate,NADH:oxygen oxidoreductase (1,2-hydroxylating, deaminating, decarboxylating) (EC 1.14.12.1), encoded by AARI_RS14935. KEGG R00823.
- 3 H(+) + anthranilate + dioxygen + NADPH <=> CO(2) + NH4(+) + catechol + NADP(+) in the intracellular. Anthranilate,NADPH:oxygen oxidoreductase (1,2-hydroxylating, deaminating, decarboxylating) (EC 1.14.12.1), encoded by AARI_RS14935. KEGG R00825.
- H(+) + phenol + dioxygen + NADPH <=> catechol + H2O + NADP(+) in the intracellular. phenol,NADPH:oxogen oxidoreductase (2-hydroxylating) (EC 1.14.13.7), encoded by AARI_RS06565 or MetaCyc_GI6T_1282_MONOMER. KEGG R00815.
- H2O + benzamide <=> NH4(+) + benzoate in the intracellular. Acylamide aminohydrolase (EC 3.5.1.13, 3.5.1.4, 3.5.5.1), encoded by AARI_RS00660. KEGG R05590.